# Cardiolipin Biosynthesis CL(18:1(11Z)/18:1(11Z)/18:2(9Z,12Z)/16:0) (SMP0028556, PW029433)

Organism: Homo sapiens
Category: Metabolic

## Summary
Cardiolipin (CL) is an important component of the inner mitochondrial membrane where it constitutes about 20% of the total lipid composition. It is essential for the optimal function of numerous enzymes that are involved in mitochondrial energy metabolism. (Wikipedia) Cardiolipin biosynthesis occurs mainly in the mitochondria, but there also exists an alternative synthesis route for CDP-diacylglycerol that takes place in the endoplasmic reticulum. This second route may supplement this pathway. All membrane-localized enzymes are coloured dark green in the image. First, dihydroxyacetone phosphate (or glycerone phosphate) from glycolysis is used by the cytosolic enzyme glycerol-3-phosphate dehydrogenase [NAD(+)] to synthesize sn-glycerol 3-phosphate. Second, the mitochondrial outer membrane enzyme glycerol-3-phosphate acyltransferase esterifies an acyl-group to the sn-1 position of sn-glycerol 3-phosphate to form 1-acyl-sn-glycerol 3-phosphate (lysophosphatidic acid or LPA). Third, the enzyme 1-acyl-sn-glycerol-3-phosphate acyltransferase converts LPA into phosphatidic acid (PA or 1,2-diacyl-sn-glycerol 3-phosphate) by esterifying an acyl-group to the sn-2 position of the glycerol backbone. PA is then transferred to the inner mitochondrial membrane to continue cardiolipin synthesis. Fourth, magnesium-dependent phosphatidate cytidylyltransferase catalyzes the conversion of PA into CDP-diacylglycerol. Fifth, CDP-diacylglycerol--glycerol-3-phosphate 3-phosphatidyltransferase synthesizes phosphatidylglycerophosphate (PGP). Sixth, phosphatidylglycerophosphatase and protein-tyrosine phosphatase dephosphorylates PGP to form phosphatidylglycerol (PG). Last, cardiolipin synthase catalyzes the synthesis of cardiolipin by transferring a phosphatidyl group from a second CDP-diacylglycerol to PG. It requires a divalent metal cation cofactor.

## Reactions and transport
1. NADH + Dihydroxyacetone phosphate + Hydrogen Ion => NAD + Glycerol 3-phosphate; catalysed by Glycerol-3-phosphate dehydrogenase [NAD(+)], cytoplasmic (GPD1)
2. Glycerol 3-phosphate + cis-Vaccenoyl-CoA => Coenzyme A + LPA(18:1(11Z)/0:0); catalysed by Glycerol-3-phosphate acyltransferase 1, mitochondrial (GPAM)
3. LPA(18:1(11Z)/0:0) + cis-Vaccenoyl-CoA => Coenzyme A + PA(18:1(11Z)/18:1(11Z)); catalysed by 1-acyl-sn-glycerol-3-phosphate acyltransferase epsilon (AGPAT5)
4. Cytidine triphosphate + PA(18:1(11Z)/18:1(11Z)) => Pyrophosphate + CDP-DG(18:1(11Z)/18:1(11Z)); catalysed by Phosphatidate cytidylyltransferase 2 (CDS2); EC 2.7.7.41
5. CDP-DG(18:1(11Z)/18:1(11Z)) + Glycerol 3-phosphate => Cytidine monophosphate + PGP(18:1(11Z)/18:1(11Z)); catalysed by CDP-diacylglycerol--glycerol-3-phosphate 3-phosphatidyltransferase, mitochondrial (PGS1); EC 2.7.8.5
6. Water + PGP(18:1(11Z)/18:1(11Z)) => Phosphate + PG(18:1(11Z)/18:1(11Z)); catalysed by Phosphatidylglycerophosphatase and protein-tyrosine phosphatase 1 (PTPMT1)
7. CDP-DG(18:2(9Z,12Z)/16:0) + PG(18:1(11Z)/18:1(11Z)) => Cytidine monophosphate + CL(18:1(11Z)/18:1(11Z)/18:2(9Z,12Z)/16:0); catalysed by Cardiolipin synthase (CRLS1)

## Linked pathways
Glycolysis via Dihydroxyacetone phosphate

## Proteins
Phosphatidate cytidylyltransferase 2 (CDS2, O95674); Cardiolipin synthase (CRLS1, Q9UJA2); CDP-diacylglycerol--glycerol-3-phosphate 3-phosphatidyltransferase, mitochondrial (PGS1, Q32NB8); Glycerol-3-phosphate acyltransferase 1, mitochondrial (GPAM, Q9HCL2); Glycerol-3-phosphate dehydrogenase [NAD(+)], cytoplasmic (GPD1, P21695); Phosphatidylglycerophosphatase and protein-tyrosine phosphatase 1 (PTPMT1, Q8WUK0); 1-acyl-sn-glycerol-3-phosphate acyltransferase epsilon (AGPAT5, Q9NUQ2)

## Metabolites
CDP-DG(18:1(11Z)/18:1(11Z)); CDP-DG(18:2(9Z,12Z)/16:0); CL(18:1(11Z)/18:1(11Z)/18:2(9Z,12Z)/16:0); Coenzyme A; Cytidine monophosphate; Cytidine triphosphate; Dihydroxyacetone phosphate; Glycerol 3-phosphate; Hydrogen Ion; LPA(18:1(11Z)/0:0); NAD; NADH; PA(18:1(11Z)/18:1(11Z)); PG(18:1(11Z)/18:1(11Z)); PGP(18:1(11Z)/18:1(11Z)); Phosphate; Pyrophosphate; Water; cis-Vaccenoyl-CoA

## References
PMID 16678169, PMID 21173190, PMID 22409430, PMID 18238778, PMID 16460752, PMID 24549054, PMID 7772607, PMID 14702039, PMID 17974005